Organism: Mus musculus
Category: Metabolic

Reactions and transport
1. NADH + Dihydroxyacetone phosphate + Hydrogen Ion => NAD + Glycerol 3-phosphate; catalyst: Glycerol-3-phosphate dehydrogenase [NAD(+)], cytoplasmic (Gpd1)
2. Isoheneicosanoyl-CoA + Glycerol 3-phosphate => Coenzyme A + LPA(i-21:0/0:0); catalyst: Glycerol-3-phosphate acyltransferase 1, mitochondrial (Gpam)
3. Transport: LPA(i-21:0/0:0) [Mitochondrial Outer Membrane] => LPA(i-21:0/0:0) [Endoplasmic Reticulum Membrane]
4. LPA(i-21:0/0:0) + Tridecanoyl-CoA => Coenzyme A + PA(i-21:0/13:0); catalyst: 1-acyl-sn-glycerol-3-phosphate acyltransferase beta (Agpat2)
5. Water + PA(i-21:0/13:0) => DG(i-21:0/13:0/0:0) + Phosphate; catalyst: Phosphatidate phosphatase LPIN1 (Lpin1)
6. DG(i-21:0/13:0/0:0) + Isodocosanoyl-CoA => Coenzyme A + TG(i-21:0/13:0/i-22:0); catalyst: Diacylglycerol O-acyltransferase 1 (Dgat1)

Linked pathways
Glycolysis via Dihydroxyacetone phosphate

Proteins
Diacylglycerol O-acyltransferase 1 (Dgat1, Q9Z2A7); Glycerol-3-phosphate acyltransferase 1, mitochondrial (Gpam, Q61586); Phosphatidate phosphatase LPIN1 (Lpin1, Q91ZP3); 1-acyl-sn-glycerol-3-phosphate acyltransferase beta (Agpat2, Q8K3K7); Glycerol-3-phosphate dehydrogenase [NAD(+)], cytoplasmic (Gpd1, P13707)

Metabolites
Coenzyme A; DG(i-21:0/13:0/0:0); Dihydroxyacetone phosphate; Glycerol 3-phosphate; Hydrogen Ion; Isodocosanoyl-CoA; Isoheneicosanoyl-CoA; LPA(i-21:0/0:0); NAD; NADH; PA(i-21:0/13:0); Phosphate; TG(i-21:0/13:0/i-22:0); Tridecanoyl-CoA; Water

Description
A triglyceride (TG, triacylglycerol, TAG, or triacylglyceride) is an ester derived from glycerol and three fatty acids. Triglycerides are the main constituents of body fat in humans and other animals, as well as vegetable fat. They are also present in the blood to enable the bidirectional transference of adipose fat and blood glucose from the liver, and are a major component of human skin oils (Wikipedia). De novo biosynthesis of triglycerides is also known as the phosphatidic acid pathway, and it is mainly associated with the liver and adipose tissue. All membrane-localized enzymes are coloured dark green in the image. First, dihydroxyacetone phosphate (or glycerone phosphate) from glycolysis is used by the cytosolic enzyme glycerol-3-phosphate dehydrogenase [NAD(+)] to synthesize sn-glycerol 3-phosphate. Second, the mitochondrial outer membrane enzyme glycerol-3-phosphate acyltransferase esterifies an acyl-group to the sn-1 position of sn-glycerol 3-phosphate to form 1-acyl-sn-glycerol 3-phosphate (lysophosphatidic acid or LPA). The next three steps are localized to the endoplasmic reticulum membrane. The enzyme 1-acyl-sn-glycerol-3-phosphate acyltransferase converts LPA into phosphatidic acid (1,2-diacyl-sn-glycerol 3-phosphate) by esterifying an acyl-group to the sn-2 position of the glycerol backbone. Next, magnesium-dependent phosphatidate phosphatase catalyzes the conversion of phosphatidic acid into diacylglycerol. Last, the enzyme diacylglycerol O-acyltransferase synthesizes triacylglycerol from diacylglycerol and a fatty acyl-CoA.

Pathway: De Novo Triacylglycerol Biosynthesis TG(i-21:0/13:0/i-22:0) (SMP0103999, PW105039)